Pathway: Carbon metabolism - Nocardiopsis moroccensis ZS3416R2A
KEGG pathway nmor01200
Organism: Nocardiopsis moroccensis ZS3416R2A (Prokaryotes > Bacteria > Actinomycetota > Streptosporangiales)
The steps and any description are KEGG's general ones. This genome's genes are matched to them by orthology.
Only part of this genome's gene assignments is listed here.
Class: Pathway map

[Glycine cleavage system (module M00621, partly present)]
1) Glycine + Lipoylprotein => [Protein]-S8-aminomethyldihydrolipoyllysine + CO2. Reaction R03425.
2) [Protein]-S8-aminomethyldihydrolipoyllysine + Tetrahydrofolate <=> Dihydrolipoylprotein + 5,10-Methylenetetrahydrofolate + Ammonia (R04125, EC 2.1.2.10). Catalysed by glycine cleavage system T protein (aminomethyltransferase): gcvT (ACUKCB_00215).
3) Dihydrolipoylprotein => Lipoylprotein. Dihydrolipoylprotein + NAD+ <=> Lipoylprotein + NADH + H+ (R03815, EC 1.8.1.4). Catalysed by dihydrolipoyl dehydrogenase: lpdA (ACUKCB_12285), lpdA (ACUKCB_20330).
4) From the substrate of step 2: Glycine + Tetrahydrofolate => Ammonia + 5,10-Methylenetetrahydrofolate. Glycine + Tetrahydrofolate + NAD+ <=> 5,10-Methylenetetrahydrofolate + Ammonia + CO2 + NADH + H+ (R01221, EC 1.4.1.27). Catalysed by dihydrolipoyl dehydrogenase: lpdA; glycine cleavage system T protein (aminomethyltransferase): gcvT.

[Pentose phosphate pathway, oxidative phase, glucose-6P => ribulose-5P (module M00006, partly present)]
1) beta-D-Glucose 6-phosphate => D-Glucono-1,5-lactone 6-phosphate. Reaction R02736 or R10907.
2) D-Glucono-1,5-lactone 6-phosphate => 6-Phospho-D-gluconate. Reaction R02035.
3) 6-Phospho-D-gluconate => D-Ribulose 5-phosphate. 6-Phospho-D-gluconate + NADP+ <=> D-Ribulose 5-phosphate + CO2 + NADPH + H+ (R01528, EC 1.1.1.44). Catalysed by 6-phosphogluconate dehydrogenase: gnd (ACUKCB_21330). Alternatively: 6-Phospho-D-gluconate + NAD+ <=> D-Ribulose 5-phosphate + CO2 + NADH + H+ (R10221, EC 1.1.1.343). Catalysed by 6-phosphogluconate dehydrogenase: gnd.

[Further reactions]
* (R)-Methylmalonyl-CoA <=> Succinyl-CoA (R00833, EC 5.4.99.2). Catalysed by methylmalonyl-CoA mutase: scpA (ACUKCB_19180).
* Succinate <=> Succinyl-CoA. ATP + Succinate + CoA <=> ADP + Orthophosphate + Succinyl-CoA (R00405, EC 6.2.1.5). Catalysed by succinyl-CoA synthetase alpha subunit: sucD (ACUKCB_25650); succinyl-CoA synthetase beta subunit: sucC (ACUKCB_25645).
* D-Glyceraldehyde 3-phosphate <=> Glycerone phosphate (R01015, EC 5.3.1.1). Catalysed by triosephosphate isomerase (TIM): tpiA (ACUKCB_11510).
* Phosphoenolpyruvate => Pyruvate. ATP + Pyruvate <=> ADP + Phosphoenolpyruvate (R00200, EC 2.7.1.40). Catalysed by pyruvate kinase: pyk (ACUKCB_02925).
* Isocitrate => Glyoxylate. Isocitrate <=> Succinate + Glyoxylate (R00479, EC 4.1.3.1). Catalysed by isocitrate/methylisocitrate lyase: aceA (ACUKCB_03845).
* Pyruvate => Acetyl-CoA. Pyruvate + CoA + NAD+ <=> Acetyl-CoA + CO2 + NADH + H+ (R00209, EC 1.2.1.104). Catalysed by dihydrolipoyl dehydrogenase: lpdA.
* 2-Oxoglutarate => Succinyl-CoA. 2-Oxoglutarate + CoA + NAD+ <=> Succinyl-CoA + CO2 + NADH + H+ (R08549, EC 1.2.1.105). Catalysed by dihydrolipoyl dehydrogenase: lpdA.
